AGORA2 Escherichia coli FVEC1302: Squalene and cholesterol synthesis
Organism: Escherichia coli FVEC1302
4 reactions and 7 genes.

- (R)-5-Diphosphomevalonate + ATP → ADP + CO2 + Isopentenyl diphosphate + phosphate in the cytosol. Diphosphomevalonate Decarboxylase, Cytosol, encoded by WP_000137657.1.
- Isopentenyl diphosphate ⇌ Dimethylallyl diphosphate in the cytosol. Isopentenyl-Diphosphate D-Isomerase (EC 5.3.3.2), encoded by WP_001192806.1 or ECFG_RS06380.
- Farnesyl diphosphate ⇌ alpha-Farnesene + Diphosphate in the cytosol. (2E,6E)-farnesyl-diphosphate diphosphate-lyase(alpha-farnesene-forming), encoded by ECFG_RS09515 or WP_001297933.1.
- ATP + (R)-mevalonate → (R)-5-phosphonatomevalonate(3-) + ADP + H+ in the cytosol. Mevalonate Kinase (ATP) Cytosol, encoded by WP_001219315.1 or ECFG_RS09135.